Cardiolipin Biosynthesis CL(a-13:0/a-13:0/a-25:0/i-24:0) (SMP0043750, PW044654)

Organism: Homo sapiens
Category: Disease

Summary:
Cardiolipin (CL) is an important component of the inner mitochondrial membrane where it constitutes about 20% of the total lipid composition. It is essential for the optimal function of numerous enzymes that are involved in mitochondrial energy metabolism. (Wikipedia) Cardiolipin biosynthesis occurs mainly in the mitochondria, but there also exists an alternative synthesis route for CDP-diacylglycerol that takes place in the endoplasmic reticulum. This second route may supplement this pathway. All membrane-localized enzymes are coloured dark green in the image. First, dihydroxyacetone phosphate (or glycerone phosphate) from glycolysis is used by the cytosolic enzyme glycerol-3-phosphate dehydrogenase [NAD(+)] to synthesize sn-glycerol 3-phosphate. Second, the mitochondrial outer membrane enzyme glycerol-3-phosphate acyltransferase esterifies an acyl-group to the sn-1 position of sn-glycerol 3-phosphate to form 1-acyl-sn-glycerol 3-phosphate (lysophosphatidic acid or LPA). Third, the enzyme 1-acyl-sn-glycerol-3-phosphate acyltransferase converts LPA into phosphatidic acid (PA or 1,2-diacyl-sn-glycerol 3-phosphate) by esterifying an acyl-group to the sn-2 position of the glycerol backbone. PA is then transferred to the inner mitochondrial membrane to continue cardiolipin synthesis. Fourth, magnesium-dependent phosphatidate cytidylyltransferase catalyzes the conversion of PA into CDP-diacylglycerol. Fifth, CDP-diacylglycerol--glycerol-3-phosphate 3-phosphatidyltransferase synthesizes phosphatidylglycerophosphate (PGP). Sixth, phosphatidylglycerophosphatase and protein-tyrosine phosphatase dephosphorylates PGP to form phosphatidylglycerol (PG). Last, cardiolipin synthase catalyzes the synthesis of cardiolipin by transferring a phosphatidyl group from a second CDP-diacylglycerol to PG. It requires a divalent metal cation cofactor. Newly synthesized cardiolipins undergo remodeling, a process carried out by the enzyme tafazzin. A mutated tafazzin gene disrupts this post-synthetic remodeling and causes Barth syndrome (BTHS), an X-linked human disease (PMID: 16973164). BTHS patients seem to lack acyl specificity and consequently, many potential cardiolipin species can exist (PMID: 16226238).

Reactions:
1. NADH + Dihydroxyacetone phosphate + Hydrogen Ion => NAD + Glycerol 3-phosphate; enzyme: Glycerol-3-phosphate dehydrogenase [NAD(+)], cytoplasmic (GPD1)
2. Anteisotridecanoyl-CoA + Glycerol 3-phosphate => Coenzyme A + LPA(a-13:0/0:0); enzyme: Glycerol-3-phosphate acyltransferase 1, mitochondrial (GPAM)
3. Anteisotridecanoyl-CoA + LPA(a-13:0/0:0) => Coenzyme A + PA(a-13:0/a-13:0); enzyme: 1-acyl-sn-glycerol-3-phosphate acyltransferase epsilon (AGPAT5)
4. Cytidine triphosphate + PA(a-13:0/a-13:0) => CDP-DG(a-13:0/a-13:0) + Pyrophosphate; enzyme: Phosphatidate cytidylyltransferase 2 (CDS2); EC 2.7.7.41
5. CDP-DG(a-13:0/a-13:0) + Glycerol 3-phosphate => Cytidine monophosphate + PGP(a-13:0/a-13:0); enzyme: CDP-diacylglycerol--glycerol-3-phosphate 3-phosphatidyltransferase, mitochondrial (PGS1); EC 2.7.8.5
6. Water + PGP(a-13:0/a-13:0) => Phosphate + PG(a-13:0/a-13:0); enzyme: Phosphatidylglycerophosphatase and protein-tyrosine phosphatase 1 (PTPMT1)
7. CDP-DG(a-25:0/i-24:0) + PG(a-13:0/a-13:0) => Cytidine monophosphate + CL(a-13:0/a-13:0/a-25:0/i-24:0); enzyme: Cardiolipin synthase (CRLS1)

Linked pathways:
Glycolysis via Dihydroxyacetone phosphate

Proteins:
Phosphatidate cytidylyltransferase 2 (CDS2, O95674); Cardiolipin synthase (CRLS1, Q9UJA2); CDP-diacylglycerol--glycerol-3-phosphate 3-phosphatidyltransferase, mitochondrial (PGS1, Q32NB8); Glycerol-3-phosphate acyltransferase 1, mitochondrial (GPAM, Q9HCL2); Glycerol-3-phosphate dehydrogenase [NAD(+)], cytoplasmic (GPD1, P21695); Phosphatidylglycerophosphatase and protein-tyrosine phosphatase 1 (PTPMT1, Q8WUK0); 1-acyl-sn-glycerol-3-phosphate acyltransferase epsilon (AGPAT5, Q9NUQ2)

Metabolites:
Anteisotridecanoyl-CoA; CDP-DG(a-13:0/a-13:0); CDP-DG(a-25:0/i-24:0); CL(a-13:0/a-13:0/a-25:0/i-24:0); Coenzyme A; Cytidine monophosphate; Cytidine triphosphate; Dihydroxyacetone phosphate; Glycerol 3-phosphate; Hydrogen Ion; LPA(a-13:0/0:0); NAD; NADH; PA(a-13:0/a-13:0); PG(a-13:0/a-13:0); PGP(a-13:0/a-13:0); Phosphate; Pyrophosphate; Water

References:
PMID 16678169, PMID 21173190, PMID 22409430, PMID 18238778, PMID 16460752, PMID 24549054, PMID 7772607, PMID 14702039, PMID 17974005